One subsystem of Path2Models BMID000000141898, a genome-scale metabolic model of Rickettsia slovaca str. D-CWPP: 8 reactions and 5 genes.
The model assigns no subsystems; reactions are grouped by the KEGG pathway of their KEGG reaction, so a group may be only a fragment of its pathway. Arrows are two-way because the pipeline did not curate directions.

- D-ribulose 5-phosphate(2-) ⇌ D-ribose 5-phosphate in the intracellular. D-ribose-5-phosphate aldose-ketose-isomerase (EC 5.3.1.20, 5.3.1.6), encoded by MC3_02305.
- oxaloacetate + L-glutamate ⇌ 2-oxoglutarate + L-aspartate(1-) in the intracellular. L-Aspartate:2-oxoglutarate aminotransferase (EC 2.6.1.1), encoded by MC3_00710.
- pyruvate + L-glutamate ⇌ 2-oxoglutarate + L-alanine zwitterion in the intracellular. L-Alanine:2-oxoglutarate aminotransferase (EC 2.6.1.2), encoded by MC3_00710.
- H(+) + oxaloacetate + NADPH ⇌ NADP(+) + (S)-malate in the intracellular. (S)-malate:NADP+ oxidoreductase (EC 1.1.1.299, 1.1.1.82), encoded by MC3_02965.
- H(+) + NADH(2-) + oxaloacetate ⇌ NAD(+) + (S)-malate in the intracellular. (S)-malate:NAD+ oxidoreductase (EC 1.1.1.299, 1.1.1.37, 1.1.1.38), encoded by MC3_02965.
- CO(2) + pyruvate + NADPH ⇌ NADP(+) + (S)-malate in the intracellular. (S)-Malate:NADP+ oxidoreductase(oxaloacetate-decarboxylating) (EC 1.1.1.38, 1.1.1.39, 1.1.1.40, 4.1.1.3), encoded by MC3_02900.
- NAD(+) + (S)-malate ⇌ NADH(2-) + CO(2) + pyruvate in the intracellular. (S)-malate:NAD+ oxidoreductase (decarboxylating) (EC 1.1.1.38, 1.1.1.39, 1.1.1.40, 4.1.1.3), encoded by MC3_02900.
- pyruvate + ATP + phosphate ⇌ H(+) + diphosphate(3-) + AMP + phosphoenolpyruvate in the intracellular. ATP:pyruvate,phosphate phosphotransferase (EC 2.7.9.1), encoded by MC3_03810.

Genes: MC3_02965, MC3_02305, MC3_00710, MC3_03810, MC3_02900

Subsystem: Carbon fixation in photosynthetic organisms